Glycine and Serine Metabolism in an organism or community that the file does not name
Subsystem of E. coli iJR904 (bioasp/meneco-pp), a genome-scale metabolic model of an organism or community that the file does not name. It holds 12 reactions.
The model file names no subsystems; reactions are grouped by the subsystem or pathway that their identifiers have in BiGG, VMH, KEGG or MetaCyc, so a group may be only a fragment of its pathway.

reaction | equation | compartment | EC | gene rule | PMID
DSERDHr: D-serine dehydrogenase | NADP+ + ser-D ⇌ H+ + NADPH + 2-Aminomalonate semialdehyde | cytosol | - | - | -
LSERDHr: L-serine dehydrogenase | NADP+ + ser-L ⇌ H+ + NADPH + 2-Aminomalonate semialdehyde | cytosol | 1.1.1.276 | - | -
GLYCK2: Glycerate kinase | ATP C10H12N5O13P3 + (R)-Glycerate → ADP C10H12N5O10P2 + H+ + D-Glycerate 2-phosphate | cytosol | 2.7.1.165, 2.7.1.31 | - | -
MTRPOX: N-methyltryptophan oxidase | N-Methyltryptophan + H2O + O2 → trp-L + Hydrogen peroxide + Formaldehyde | cytosol | 1.5.3.2 | - | -
PSERT: Phosphoserine transaminase | 3-Phosphohydroxypyruvate + glu-L → 2-Oxoglutarate + pser-L | cytosol | 2.6.1.52 | - | -
PSP_L: Phosphoserine phosphatase (L-serine) | H2O + pser-L → ser-L + Phosphate | cytosol | 3.1.3.3 | - | -
GHMT2r: Glycine hydroxymethyltransferase, reversible | ser-L + 5,6,7,8-Tetrahydrofolate ⇌ 5,10-Methylenetetrahydrofolate + H2O + Glycine | cytosol | 2.1.2.1 | - | -
GLYAT: Glycine C-acetyltransferase | Acetyl-CoA + Glycine ⇌ L-2-Amino-3-oxobutanoate + CoA | cytosol | 2.3.1.29, 2.3.1.37 | - | -
SERD_L: L-serine deaminase | ser-L → Pyruvate + Ammonium | cytosol | 4.3.1.15, 4.3.1.17, 4.3.1.19 | - | -
PSP_Lpp: Phospho-L-serine phosphatase (periplasmic) | H2O + pser-L → Phosphate + ser-L | periplasm | 3.1.3.3 | - | -
SARCOX: Sarcosine oxidase | H2O + O2 + Sarcosine C3H7NO2 → Hydrogen peroxide + Formaldehyde + Glycine | cytosol | 1.5.3.1 | - | -
SERD_D: D-serine deaminase | ser-D → Pyruvate + Ammonium | cytosol | 4.3.1.18 | - | -